Biotin metabolism in Fusobacterium mortiferum ATCC 9817
Subsystem of 469616.30 (emmamglass/PATHGENN), a genome-scale metabolic model of Fusobacterium mortiferum ATCC 9817. It holds 7 reactions and 6 genes.
The model file names no subsystems; reactions are grouped by the subsystem or pathway that their identifiers have in BiGG, VMH, KEGG or MetaCyc, so a group may be only a fragment of its pathway.
Identifiers like fmo:C4N19_00365 are KEGG genes, often of other species, which seem to stand in for this genome's matching genes.

1. Biotin:CoA ligase (AMP-forming), EC 6.2.1.11, 6.3.4.10, 6.3.4.11
   BIOT + ATP -> Biotinyl-5-AMP + PPi  (cytosol)
   Genes: fmo:C4N19_00365

2. Biotinyl-5'-AMP:apo-[carboxylase] ligase (AMP-forming), EC 6.3.4.10, 6.3.4.11, 6.3.4.15
   Apo-[carboxylase] + Biotinyl-5-AMP <-> Holo-[carboxylase] + AMP + 2 H+  (cytosol)
   Genes: fmo:C4N19_00365

3. Pimelyl-[Acyl-Carrier Protein] Methyl Ester Hydrolase, EC 3.1.1.85
   O-[S-(6-methoxycarbonylhexanoyl)pantetheine-4'-phosphoryl]-L-serine(1-) residue + H2O <-> 7-Hydroxy-7-oxoheptanoyl-[acyl-carrier protein] + Methanol  (cytosol)
   Genes: fmo:C4N19_13040

4. S-Adenosyl-L-Methionine:Malonyl-Coa O-Methyltransferase, EC 2.1.1.197
   Malonyl-CoA + S-Adenosyl-L-methionine <-> Malonyl-CoA methyl ester + S-Adenosyl-homocysteine  (cytosol)
   Genes: fmo:C4N19_13035

5. 6-Carboxyhexanoyl-Coa:L-Alanine C-Carboxyhexanoyltransferase (Decarboxylating), EC 2.3.1.47
   Pimeloyl-CoA + L-Alanine + H+ <-> 8-Amino-7-oxononanoate + CoA + CO2  (cytosol)
   Genes: fmo:C4N19_13045

6. 7,8-diaminonanoate transaminase, EC 2.6.1.62
   8-Amino-7-oxononanoate + S-Adenosyl-L-methionine <-> S-Adenosyl-4-methylthio-2-oxobutanoate + 7-8-Diaminononanoate  (cytosol)
   Genes: fmo:C4N19_13050

7. 7,8-Diaminononanoate:carbon-dioxide cyclo-ligase, EC 6.3.3.3
   7-8-Diaminononanoate + ATP + CO2 -> Dethiobiotin + ADP + Phosphate + 3 H+  (cytosol)
   Genes: fmo:C4N19_13055